Glycolysis / Gluconeogenesis in an organism or community that the file does not name
Subsystem of 100_or_mb1_mdr_rdr_dp_mb2_lib_bz_fix (JorgeAEP/JorgeEspejel_MasterThesis), a genome-scale metabolic model of an organism or community that the file does not name. It holds 25 reactions and 31 genes.
The model file names no subsystems; reactions are grouped by the subsystem or pathway that their identifiers have in BiGG, VMH, KEGG or MetaCyc, so a group may be only a fragment of its pathway.

- D-Glycerate 2-phosphate <=> H2O + Phosphoenolpyruvate in the cytosol. Enolase (EC 4.2.1.11), encoded by DNMBOK_05009.
- ADP + H+ + Phosphoenolpyruvate => ATP + Pyruvate in the cytosol. Pyruvate kinase (EC 2.7.1.40), encoded by DNMBOK_00654 or DNMBOK_00657.
- CoA + NAD+ + Pyruvate => Acetyl-CoA + CO2 + NADH in the cytosol. Pyruvate dehydrogenase (EC 1.2.1.51, 1.2.4.1, 1.8.1.4, 2.3.1.12), encoded by DNMBOK_00996 or DNMBOK_01076 or DNMBOK_01780 or DNMBOK_03877 or DNMBOK_04130 or (DNMBOK_00996 and DNMBOK_01076).
- ATP + H2O + Pyruvate => AMP + 2 H+ + Phosphoenolpyruvate + Phosphate in the cytosol. Phosphoenolpyruvate synthase (EC 2.7.9.2), encoded by DNMBOK_02052.
- D-Glucose 1-phosphate + H2O => D-Glucose + Phosphate in the cytosol. Glucose-1-phosphatase (EC 3.1.3.10), encoded by DNMBOK_04548 or DNMBOK_04564.
- D-Glucose (glc__bD_c) <=> D-Glucose (glc__D_c) in the cytosol. Aldose 1-epimerase (glucose), encoded by DNMBOK_00636.
- Alpha D-glucose <=> D-Glucose in the cytosol. GalMr_2, encoded by DNMBOK_02410.
- ATP + D-Glucose => ADP + D-Glucose 6-phosphate + H+ in the cytosol. Hexokinase (D-glucose:ATP) (EC 2.7.1.1, 2.7.1.2), encoded by DNMBOK_03260.
- D-Glucose 6-phosphate + H2O => D-Glucose + Phosphate in the cytosol. Glucose-6-phosphate phosphatase (EC 3.1.3.58, 3.1.3.9), encoded by DNMBOK_03248.
- D-Glucose 6-phosphate <=> D-Fructose 6-phosphate in the cytosol. Glucose-6-phosphate isomerase (EC 5.3.1.9), encoded by DNMBOK_00251.
- ATP + D-Fructose 6-phosphate => ADP + D-Fructose 1,6-bisphosphate + H+ in the cytosol. Phosphofructokinase (EC 2.7.1.11), encoded by DNMBOK_03969.
- D-Fructose 1,6-bisphosphate <=> Dihydroxyacetone phosphate + Glyceraldehyde 3-phosphate in the cytosol. Fructose-bisphosphate aldolase (EC 4.1.2.13), encoded by DNMBOK_00459 or DNMBOK_00984.
- Dihydroxyacetone phosphate <=> Glyceraldehyde 3-phosphate in the cytosol. Triose-phosphate isomerase (EC 5.3.1.1), encoded by DNMBOK_00481 or DNMBOK_02340.
- Glyceraldehyde 3-phosphate + NAD+ + Phosphate <=> 3-Phospho-D-glyceroyl phosphate + H+ + NADH in the cytosol. Glyceraldehyde-3-phosphate dehydrogenase (EC 1.2.1.12, 1.2.1.59), encoded by DNMBOK_03968 or DNMBOK_04585 or DNMBOK_04873.
- 3-Phospho-D-glyceroyl phosphate + H+ + NADPH => Glyceraldehyde 3-phosphate + NADP+ + Phosphate in the cytosol. Glyceraldehyde-3-phosphate dehydrogenase (NAD(P)+) (phosphorylating) (EC 1.2.1.13, 1.2.1.59), encoded by DNMBOK_04351 or DNMBOK_04873.
- 3-Phospho-D-glycerate + ATP <=> 3-Phospho-D-glyceroyl phosphate + ADP in the cytosol. Phosphoglycerate kinase (EC 2.7.2.3), encoded by DNMBOK_00481.
- D-Fructose 1,6-bisphosphate + H2O => D-Fructose 6-phosphate + Phosphate in the cytosol. Fructose-bisphosphatase (EC 3.1.3.11), encoded by DNMBOK_00065 or DNMBOK_04548.
- Dihydrolipolprotein + NAD+ => H+ + Lipoylprotein + NADH in the cytosol. Glycine-cleavage complex (EC 1.8.1.4), no gene assigned.
- ATP + D-Glucose 1-phosphate + H+ => ADPglucose + Diphosphate in the cytosol. Glucose-1-phosphate adenylyltransferase (EC 2.7.7.27), encoded by DNMBOK_03224.
- ATP + Alpha D-glucose => ADP + H+ + Alpha-D-glucose 6 phosphate in the cytosol. Glucokinase/hexokinase (glc-A), encoded by DNMBOK_03260.
- D-Glucose 1-phosphate <=> Alpha-D-glucose 6 phosphate in the cytosol. Phosphoglucomutase (EC 5.4.2.2, 5.4.2.5), encoded by DNMBOK_04699.
- GTP + Oxaloacetate => CO2 + GDP + Phosphoenolpyruvate in the cytosol. Phosphoenolpyruvate carboxykinase (GTP) (EC 4.1.1.32), encoded by DNMBOK_00875.
- D-Glycerate 2-phosphate <=> 3-Phospho-D-glycerate in the cytosol. Phosphoglycerate mutase (EC 5.4.2.1, 5.4.2.11, 5.4.2.12), encoded by DNMBOK_01303.
- Glycogen => Branching glycogen in the cytosol. 1,4-alpha-glucan branching enzyme (glycogen -> bglycogen) (EC 2.4.1.18), encoded by DNMBOK_03223.
- Branching glycogen => Glycogen in the cytosol. Glycogen debranching enzyme (bglycogen -> glycogen) (EC 2.4.1.18), no gene assigned.

Genes: DNMBOK_05009, DNMBOK_00459, DNMBOK_00984, DNMBOK_00065, DNMBOK_04548, DNMBOK_04564, DNMBOK_03248, DNMBOK_00636, DNMBOK_03968, DNMBOK_04585, DNMBOK_04873, DNMBOK_04351, DNMBOK_03223, DNMBOK_03224, DNMBOK_03260, DNMBOK_02410, DNMBOK_00996, DNMBOK_01076, DNMBOK_01780, DNMBOK_03877, DNMBOK_04130, DNMBOK_00875, DNMBOK_03969, DNMBOK_04699, DNMBOK_00251, DNMBOK_00481, DNMBOK_01303, DNMBOK_02052, DNMBOK_00654, DNMBOK_00657, DNMBOK_02340